A KEGG organism pathway
Organism: Streptococcus pneumoniae ST556 (serotype 19F) (Prokaryotes > Bacteria > Bacilli > Streptococcus)
Genes are placed on KEGG's reference pathway by orthology. The organism may not use every step.

## Reaction sequence 1
(1) ADP => dADP. dADP + Thioredoxin disulfide + H2O <=> Thioredoxin + ADP (R02017, EC 1.17.4.1). Catalysed by ribonucleoside-diphosphate reductase alpha chain: MYY_1053; ribonucleoside-diphosphate reductase beta chain: MYY_1052.
(2) dADP <=> dATP. ATP + dADP <=> ADP + dATP (R01137, EC 2.7.4.6). Catalysed by nucleoside-diphosphate kinase: MYY_1883.
(3) New starting compound: GDP => dGDP. dGDP + Thioredoxin disulfide + H2O <=> GDP + Thioredoxin (R02019, EC 1.17.4.1). Catalysed by ribonucleoside-diphosphate reductase alpha chain: MYY_1053; ribonucleoside-diphosphate reductase beta chain: MYY_1052.
(4) dGDP <=> dGTP. ATP + dGDP <=> ADP + dGTP (R01857, EC 2.7.4.6). Catalysed by nucleoside-diphosphate kinase: MYY_1883.
(5) New starting compound: CDP => dCDP. dCDP + Thioredoxin disulfide + H2O <=> Thioredoxin + CDP (R02024, EC 1.17.4.1). Catalysed by ribonucleoside-diphosphate reductase alpha chain: MYY_1053; ribonucleoside-diphosphate reductase beta chain: MYY_1052.
(6) dCDP <=> dCTP. ATP + dCDP <=> ADP + dCTP (R02326, EC 2.7.4.6). Catalysed by nucleoside-diphosphate kinase: MYY_1883.
(7) New starting compound: UDP <=> dUDP. dUDP + Thioredoxin disulfide + H2O <=> Thioredoxin + UDP (R02018, EC 1.17.4.1). Catalysed by ribonucleoside-diphosphate reductase alpha chain: MYY_1053; ribonucleoside-diphosphate reductase beta chain: MYY_1052.
(8) dUDP <=> dUTP. ATP + dUDP <=> ADP + dUTP (R02331, EC 2.7.4.6). Catalysed by nucleoside-diphosphate kinase: MYY_1883.

## Reaction sequence 2
(1) UDP <=> dUDP. Reaction R02018 (MYY_1053, MYY_1052), as in step 7 of reaction sequence 1.
(2) dUDP <=> dUTP. Reaction R02331 (MYY_1883), as in step 8 of reaction sequence 1.
(3) dUTP => dUMP. dUTP + H2O <=> dUMP + Diphosphate (R02100, EC 3.6.1.23). Catalysed by dUTP diphosphatase: MYY_0097.
(4) dUMP => dTMP. dUMP + 5,10-Methylenetetrahydrofolate <=> Dihydrofolate + dTMP (R02101, EC 2.1.1.45). Catalysed by thymidylate synthase: MYY_0714.
(5) dTMP => dTDP. ATP + dTMP <=> ADP + dTDP (R02094, EC 2.7.4.9). Catalysed by dTMP kinase: MYY_1266.
(6) dTDP <=> dTTP. ATP + dTDP <=> ADP + dTTP (R02093, EC 2.7.4.6). Catalysed by nucleoside-diphosphate kinase: MYY_1883.

## Reaction sequence 3
(1) IMP => Xanthosine 5'-phosphate. IMP + NAD+ + H2O <=> Xanthosine 5'-phosphate + NADH + H+ (R01130, EC 1.1.1.205). Catalysed by IMP dehydrogenase: MYY_2151.
(2) Xanthosine 5'-phosphate => GMP. ATP + Xanthosine 5'-phosphate + Ammonia <=> AMP + Diphosphate + GMP (R01230, EC 6.3.5.2). Catalysed by GMP synthase (glutamine-hydrolysing): MYY_0846. Alternatively: ATP + Xanthosine 5'-phosphate + L-Glutamine + H2O <=> AMP + Diphosphate + GMP + L-Glutamate (R01231, EC 6.3.5.2). Catalysed by GMP synthase (glutamine-hydrolysing): MYY_0846.
(3) GMP <=> GDP. ATP + GMP <=> ADP + GDP (R00332, EC 2.7.4.8). Catalysed by guanylate kinase: MYY_1657.
(4) GDP <=> GTP. ATP + GDP <=> ADP + GTP (R00330, EC 2.7.4.6). Catalysed by nucleoside-diphosphate kinase: MYY_1883.

## Reaction sequence 4
(1) UMP <=> UDP. ATP + UMP <=> ADP + UDP (R00158, EC 2.7.4.22). Catalysed by uridylate kinase: pyrH (MYY_1261).
(2) UDP <=> UTP. ATP + UDP <=> ADP + UTP (R00156, EC 2.7.4.6). Catalysed by nucleoside-diphosphate kinase: MYY_1883.
(3) UTP => CTP. ATP + UTP + Ammonia <=> ADP + Orthophosphate + CTP (R00571, EC 6.3.4.2). Catalysed by CTP synthase: MYY_0562. Alternatively: ATP + UTP + L-Glutamine + H2O <=> ADP + Orthophosphate + CTP + L-Glutamate (R00573, EC 6.3.4.2). Catalysed by CTP synthase: MYY_0562.
(4) CTP <=> CDP. ATP + CDP <=> ADP + CTP (R00570, EC 2.7.4.6). Catalysed by nucleoside-diphosphate kinase: MYY_1883.

## Reaction sequence 5
(1) IMP => N6-(1,2-Dicarboxyethyl)-AMP. GTP + IMP + L-Aspartate <=> GDP + Orthophosphate + N6-(1,2-Dicarboxyethyl)-AMP (R01135, EC 6.3.4.4). Catalysed by adenylosuccinate synthase: MYY_0047.
(2) N6-(1,2-Dicarboxyethyl)-AMP => AMP. N6-(1,2-Dicarboxyethyl)-AMP <=> Fumarate + AMP (R01083, EC 4.3.2.2). Catalysed by adenylosuccinate lyase: MYY_0131.
(3) AMP <=> ADP. ATP + AMP <=> 2 ADP (R00127, EC 2.7.4.3). Catalysed by adenylate kinase: MYY_0312.
(4) ADP <=> ATP. ATP + NDP <=> ADP + Nucleoside triphosphate (R00331, EC 2.7.4.6). Catalysed by nucleoside-diphosphate kinase: MYY_1883.

## Further reactions
- Inosine <=> Hypoxanthine. Inosine + Orthophosphate <=> Hypoxanthine + alpha-D-Ribose 1-phosphate (R01863, EC 2.4.2.1). Catalysed by purine-nucleoside phosphorylase: MYY_1365; purine-nucleoside phosphorylase: MYY_1361.
- Guanosine <=> Guanine. Guanosine + Orthophosphate <=> Guanine + alpha-D-Ribose 1-phosphate (R02147, EC 2.4.2.1). Catalysed by purine-nucleoside phosphorylase: MYY_1365; purine-nucleoside phosphorylase: MYY_1361.
- Adenine <=> AMP. AMP + Diphosphate <=> Adenine + 5-Phospho-alpha-D-ribose 1-diphosphate (R00190, EC 2.4.2.7). Catalysed by adenine phosphoribosyltransferase: MYY_1510.
- Hypoxanthine => IMP. IMP + Diphosphate <=> Hypoxanthine + 5-Phospho-alpha-D-ribose 1-diphosphate (R01132, EC 2.4.2.8). Catalysed by hypoxanthine phosphoribosyltransferase: MYY_0041.
- GMP => IMP. IMP + Ammonia + NADP+ <=> GMP + NADPH + H+ (R01134, EC 1.7.1.7). Catalysed by GMP reductase: MYY_0991.
- Deoxyguanosine <=> Guanine. Deoxyguanosine + Orthophosphate <=> Guanine + 2-Deoxy-D-ribose 1-phosphate (R01969, EC 2.4.2.1). Catalysed by purine-nucleoside phosphorylase: MYY_1365; purine-nucleoside phosphorylase: MYY_1361.
- Guanine => GMP. GMP + Diphosphate <=> Guanine + 5-Phospho-alpha-D-ribose 1-diphosphate (R01229, EC 2.4.2.22, 2.4.2.8). Catalysed by hypoxanthine phosphoribosyltransferase: MYY_0041; xanthine phosphoribosyltransferase: MYY_1742.
- dGMP <=> dGDP. ATP + dGMP <=> ADP + dGDP (R02090, EC 2.7.4.8). Catalysed by guanylate kinase: MYY_1657.
- Uracil => UMP. UMP + Diphosphate <=> Uracil + 5-Phospho-alpha-D-ribose 1-diphosphate (R00966, EC 2.4.2.9). Catalysed by uracil phosphoribosyltransferase: MYY_0780; pyrimidine operon attenuation protein / uracil phosphoribosyltransferase: MYY_0962.
- UMP => Uridine. UMP + H2O <=> Uridine + Orthophosphate (R00963, EC 3.1.3.-). Catalysed by pyrimidine 5'-nucleotidase: MYY_1198.
- Uridine => UMP. ATP + Uridine <=> ADP + UMP (R00964, EC 2.7.1.48). Catalysed by uridine kinase: MYY_0289, MYY_1027.
- Uridine => UMP. GTP + Uridine <=> GDP + UMP (R00968, EC 2.7.1.48). Catalysed by uridine kinase: MYY_0289, MYY_1027.
- Uridine <=> Uracil. Uridine + Orthophosphate <=> Uracil + alpha-D-Ribose 1-phosphate (R01876, EC 2.4.2.2). Catalysed by pyrimidine-nucleoside phosphorylase: deoA (MYY_1356).
- CMP => Cytidine. CMP + H2O <=> Cytidine + Orthophosphate (R00511, EC 3.1.3.-). Catalysed by pyrimidine 5'-nucleotidase: MYY_1198.
- Cytidine => CMP. ATP + Cytidine <=> ADP + CMP (R00513, EC 2.7.1.48). Catalysed by uridine kinase: MYY_0289, MYY_1027.
- CMP <=> CDP. ATP + CMP <=> ADP + CDP (R00512, EC 2.7.4.25). Catalysed by CMP/dCMP kinase: MYY_1533.
- Cytidine => CMP. GTP + Cytidine <=> GDP + CMP (R00517, EC 2.7.1.48). Catalysed by uridine kinase: MYY_0289, MYY_1027.
- Cytidine => Uridine. Cytidine + H2O <=> Uridine + Ammonia (R01878, EC 3.5.4.5). Catalysed by cytidine deaminase: MYY_1354.
- Cytidine <=> Cytosine. Cytidine + Orthophosphate <=> Cytosine + alpha-D-Ribose 1-phosphate (R02296, EC 2.4.2.2). Catalysed by pyrimidine-nucleoside phosphorylase: deoA.
- dCMP => dUMP. dCMP + H2O <=> dUMP + Ammonia (R01663, EC 3.5.4.12). Catalysed by dCMP deaminase: MYY_0779.
- dUMP => dUDP. ATP + dUMP <=> ADP + dUDP (R02098, EC 2.7.4.9). Catalysed by dTMP kinase: MYY_1266.
- dUMP => Deoxyuridine. dUMP + H2O <=> Deoxyuridine + Orthophosphate (R02102, EC 3.1.3.-). Catalysed by pyrimidine 5'-nucleotidase: MYY_1198.
- Deoxyuridine => dUMP. ATP + Deoxyuridine <=> ADP + dUMP (R02099, EC 2.7.1.21). Catalysed by thymidine kinase: MYY_1078.
- dCMP => Deoxycytidine. dCMP + H2O <=> Deoxycytidine + Orthophosphate (R01664, EC 3.1.3.-). Catalysed by pyrimidine 5'-nucleotidase: MYY_1198.
- dCMP <=> dCDP. ATP + dCMP <=> ADP + dCDP (R01665, EC 2.7.4.25). Catalysed by CMP/dCMP kinase: MYY_1533.
- Deoxycytidine => Deoxyuridine. Deoxycytidine + H2O <=> Deoxyuridine + Ammonia (R02485, EC 3.5.4.5). Catalysed by cytidine deaminase: MYY_1354.
- dTMP => Thymidine. dTMP + H2O <=> Thymidine + Orthophosphate (R01569, EC 3.1.3.-). Catalysed by pyrimidine 5'-nucleotidase: MYY_1198.
- Thymidine => dTMP. ATP + Thymidine <=> ADP + dTMP (R01567, EC 2.7.1.21). Catalysed by thymidine kinase: MYY_1078.
- Thymidine <=> Thymine. Thymidine + Orthophosphate <=> Thymine + 2-Deoxy-D-ribose 1-phosphate (R01570, EC 2.4.2.2). Catalysed by pyrimidine-nucleoside phosphorylase: deoA.
- Adenosine <=> Adenine. Adenosine + Orthophosphate <=> Adenine + alpha-D-Ribose 1-phosphate (R01561, EC 2.4.2.1). Catalysed by purine-nucleoside phosphorylase: MYY_1365; purine-nucleoside phosphorylase: MYY_1361.
- Xanthine => Xanthosine 5'-phosphate. Xanthosine 5'-phosphate + Diphosphate <=> Xanthine + 5-Phospho-alpha-D-ribose 1-diphosphate (R02142, EC 2.4.2.22, 2.4.2.8). Catalysed by hypoxanthine phosphoribosyltransferase: MYY_0041; xanthine phosphoribosyltransferase: MYY_1742.
- Xanthosine <=> Xanthine. Xanthosine + Orthophosphate <=> Xanthine + alpha-D-Ribose 1-phosphate (R02297, EC 2.4.2.1). Catalysed by purine-nucleoside phosphorylase: MYY_1365; purine-nucleoside phosphorylase: MYY_1361.
- ATP => dATP. ATP + Formate <=> dATP + CO2 + H2O (R11634, EC 1.1.98.6). Catalysed by ribonucleoside-triphosphate reductase (formate): MYY_0283.
- GTP => dGTP. GTP + Formate <=> dGTP + CO2 + H2O (R11633, EC 1.1.98.6). Catalysed by ribonucleoside-triphosphate reductase (formate): MYY_0283.
- UTP => dUTP. UTP + Formate <=> dUTP + CO2 + H2O (R11635, EC 1.1.98.6). Catalysed by ribonucleoside-triphosphate reductase (formate): MYY_0283.
- CTP => dCTP. CTP + Formate <=> dCTP + CO2 + H2O (R11636, EC 1.1.98.6). Catalysed by ribonucleoside-triphosphate reductase (formate): MYY_0283.
- XTP => Xanthosine 5'-phosphate. XTP + H2O <=> Xanthosine 5'-phosphate + Diphosphate (R02720, EC 3.6.1.66). Catalysed by XTP/dITP diphosphohydrolase: MYY_1774.
- dIDP <=> dITP. ATP + dIDP <=> ADP + dITP (R03530, EC 2.7.4.6). Catalysed by nucleoside-diphosphate kinase: MYY_1883.
- dITP => 2'-Deoxyinosine 5'-phosphate. dITP + H2O <=> 2'-Deoxyinosine 5'-phosphate + Diphosphate (R03531, EC 3.6.1.66). Catalysed by XTP/dITP diphosphohydrolase: MYY_1774.
- Deoxyinosine <=> Hypoxanthine. Deoxyinosine + Orthophosphate <=> Hypoxanthine + 2-Deoxy-D-ribose 1-phosphate (R02748, EC 2.4.2.1). Catalysed by purine-nucleoside phosphorylase: MYY_1365; purine-nucleoside phosphorylase: MYY_1361.
- IDP <=> ITP. ATP + IDP <=> ADP + ITP (R00722, EC 2.7.4.6). Catalysed by nucleoside-diphosphate kinase: MYY_1883.
- dAMP <=> dADP. ATP + dAMP <=> ADP + dADP (R01547, EC 2.7.4.3). Catalysed by adenylate kinase: MYY_0312.
- Deoxyadenosine <=> Adenine. Deoxyadenosine + Orthophosphate <=> Adenine + 2-Deoxy-D-ribose 1-phosphate (R02557, EC 2.4.2.1). Catalysed by purine-nucleoside phosphorylase: MYY_1365; purine-nucleoside phosphorylase: MYY_1361.

This pathway is Nucleotide metabolism - Streptococcus pneumoniae ST556 (serotype 19F).
KEGG pathway snd01232
Class: Pathway map

## Modules complete in this genome
- Adenine ribonucleotide biosynthesis, IMP => ADP,ATP (M00049)
- Guanine ribonucleotide biosynthesis, IMP => GDP,GTP (M00050)
- Pyrimidine ribonucleotide biosynthesis, UMP => UDP/UTP,CDP/CTP (M00052)
- Deoxyribonucleotide biosynthesis, ADP/GDP/CDP/UDP => dATP/dGTP/dCTP/dUTP (M00053)
- Pyrimidine deoxyribonucleotide biosynthesis, UDP => dTTP (M00938)
